One subsystem of AGORA2 Streptococcus agalactiae MRI Z1 035, a genome-scale metabolic model of Streptococcus agalactiae MRI Z1 035, version 2.01: 18 reactions and 24 genes.

- D-Arabinonate ⇌ 2-Dehydro-3-deoxy-D-xylonate + Water in the cytosol. D-Arabinonate hydro-lyase, encoded by WP_001270883.1.
- L-arabinitol + Nicotinamide adenine dinucleotide phosphate ⇌ L-arabinose + proton + Nicotinamide adenine dinucleotide phosphate - reduced in the cytosol. L-arabinitol:NADP oxidoreductase (EC 1.1.1.21), encoded by SAG0144_RS117670. MetaNetX MNXR757.
- L-arabinose ⇌ L-Ribulose in the cytosol. L-arabinose isomerase (EC 5.3.1.4), encoded by SAG0144_RS121240 or SAG0144_RS121070 or WP_001294263.1. MetaNetX MNXR5440.
- 2-Deoxy-D-gluconate + Nicotinamide adenine dinucleotide ⇌ 3-Dehydro-2-deoxy-D-gluconate + proton + Nicotinamide adenine dinucleotide - reduced in the cytosol. 2-deoxy-D-gluconate 3-dehydrogenase, encoded by SAG0144_RS114880.
- D-gluconate + Nicotinamide adenine dinucleotide ⇌ 5-Dehydro-D-gluconate + proton + Nicotinamide adenine dinucleotide - reduced in the cytosol. D-Gluconate:NAD+ 5-oxidoreductase, encoded by WP_000139169.1.
- ATP + D-Galacturonate ⇌ ADP + D-Galacturonate 1-phosphate in the cytosol. ATP:D-galacturonate 1-phosphotransferase, encoded by WP_001227821.1.
- D-glucuronate ⇌ D-Fructuronate in the cytosol. glucuronate isomerase (D-glucuronate) (EC 5.3.1.12), encoded by WP_000143781.1 or SAG0144_RS114010. MetaNetX MNXR2849.
- D-Mannonate + Nicotinamide adenine dinucleotide ⇌ D-Fructuronate + proton + Nicotinamide adenine dinucleotide - reduced in the cytosol. Mannonate oxidoreductase (EC 1.1.1.57), encoded by SAG0144_RS114000. MetaNetX MNXR3421.
- D-Galacturonate ⇌ D-Tagaturonate in the cytosol. glucuronate isomerase (D-galacturonate) (EC 5.3.1.12), encoded by SAG0144_RS114010 or WP_000143781.1. MetaNetX MNXR84894.
- D-Mannonate → 2-Dehydro-3-deoxy-D-gluconate + Water in the cytosol. D-mannonate hydrolyase (EC 4.2.1.8), encoded by SAG0144_RS114005 or WP_000426044.1. MetaNetX MNXR3617.
- 2-Dehydro-3-deoxy-D-gluconate + ATP → 2-Dehydro-3-deoxy-D-gluconate 6-phosphate + ADP + proton in the cytosol. 2-dehydro-3-deoxygluconokinase (EC 2.7.1.178, 2.7.1.45), encoded by (SAG0144_RS114870 or SAG0144_RS114030) or SAG0144_RS113355.
- 2-Dehydro-3-deoxy-D-gluconate + Nicotinamide adenine dinucleotide ⇌ 2,5-Diketo-3-deoxy-D-gluconate + proton + Nicotinamide adenine dinucleotide - reduced in the cytosol. 2-deoxy-D-gluconate 3-dehydrogenase, encoded by SAG0144_RS114880.
- L-Ribulose 5-phosphate ⇌ L-Xylulose 5-phosphate in the cytosol. L-ribulose-5-phosphate 3-epimerase (EC 5.1.3.22, 5.-.-.-), encoded by QOR44_RS02455 [WP_000119699.1] or SAG0144_RS117280. MetaNetX MNXR5347.
- L-Ribulose 5-phosphate ⇌ D-xylulose 5-phosphate(2-) in the cytosol. L-ribulose-phosphate 4-epimerase (EC 5.1.3.4), encoded by WP_001129982.1 or SAG0144_RS115085. MetaNetX MNXR4588.
- L-Xylulose 1-phosphate → Dihydroxyacetone phosphate + glycolaldehyde in the cytosol. Rhamnulose-1-phosphate aldolase (xylulose-1-phosphate) (EC 4.1.2.19), encoded by SAG0144_RS115140. MetaNetX MNXR55400.
- Undecaprenyl phosphate + UDP-D-galactose(2-) ⇌ alpha-D-Galactosyl-diphosphoundecaprenol + UMP in the cytosol. UDP galactose:undecaprenyl-phosphate galactose phosphotransferase, encoded by SAG0144_RS118790.
- UDPglucose ⇌ Water + UDP-4-dehydro-6-deoxy-D-glucose in the cytosol. UDP-glucose 4,6-hydro-lyase (UDP-4-dehydro-6-deoxy-D-glucose-forming), encoded by SAG0144_RS114005 or WP_000426044.1.
- aldehydo-D-xylose ⇌ D-xylulose in the cytosol. xylose isomerase (EC 5.3.1.5), encoded by QOR44_RS02235 [WP_000148892.1] or SAG0144_RS120130. MetaNetX MNXR93714.

Subsystem: Pentose and glucuronate interconversions